Vitamin B12 metabolism in Bacillus cereus HuA2 9
Subsystem of AGORA2 Bacillus cereus HuA2 9, a genome-scale metabolic model of Bacillus cereus HuA2 9, version 2.01. It holds 12 reactions and 10 genes.

1. Cobinamide adenyltransferase, EC 2.5.1.17
   ATP + Cobinamide + H+ <-> Adenosyl cobinamide + triphosphate(5-)  (cytosol)
   MetaNetX MNXR81868

2. Adenosyl cobinamide kinase, EC 2.7.1.156
   Adenosyl cobinamide + ATP -> Adenosyl cobinamide phosphate + ADP + H+  (cytosol)
   MetaNetX MNXR81559

3. Adenosyl cobinamide phosphate guanyltransferase, EC 2.7.1.156
   Adenosyl cobinamide phosphate + GTP + H+ -> Adenosine-GDP-cobinamide + Diphosphate  (cytosol)
   MetaNetX MNXR356

4. Adenosylcobalamin 5-phosphate synthase, EC 3.1.3.73
   Adenosine-GDP-cobinamide + N1-(alpha-D-ribosyl)-5,6-dimethylbenzimidazole -> Adenosylcobalamin + GMP + H+  (cytosol)
   MetaNetX MNXR81563

5. precorrin-5 C1-methyltransferase, EC 2.1.1.-
   S-Adenosyl-L-methionine + cobalt-precorrin 5 + H2O -> Acetaldehyde + S-Adenosyl-L-homocysteine + cobalt-precorrin 6 + H+  (cytosol)
   Genes: WP_016093068.1 or IG9_RS18675
   MetaNetX MNXR68569

6. S adenosyl L methionine precorrin 1 C methyltransferase
   S-Adenosyl-L-methionine + Precorrin 1 <-> S-Adenosyl-L-homocysteine + dihydrosirohydrochlorin  (cytosol)
   Genes: IG9_RS14270 or IG9_RS17595
   MetaNetX MNXR6043

7. S adenosyl L methionine uroporphyrinogen III C methyltransferase
   S-Adenosyl-L-methionine + Uroporphyrinogen III <-> S-Adenosyl-L-homocysteine + H+ + Precorrin 1  (cytosol)
   Genes: IG9_RS17595 or IG9_RS14270
   MetaNetX MNXR5475

8. sirohydrochlorin dehydrogenase (NAD), EC 1.3.1.76, 2.1.1.107
   dihydrosirohydrochlorin + NAD+ -> H+ + NADH + sirohydrochlorin  (cytosol)
   Genes: 1053204.3.2910_2.peg or 1053204.3.2912_1.peg or 1053204.3.3599_1.peg or 1053204.3.3601_2.peg
   MetaNetX MNXR69898

9. sirohydrochlorin ferrochelatase, EC 2.1.1.107, 1.3.1.76, 4.99.1.4
   Fe2+ + sirohydrochlorin -> 3 H+ + Siroheme  (cytosol)
   MetaNetX MNXR69900

10. Oxygen Independent coproporphyrinogen-III oxidase, EC 1.3.99.22
   2 S-Adenosyl-L-methionine + Coproporphyrinogen III -> 2 CO2 + 2 5-Deoxyadenosine + 2 L-methionine + Protoporphyrinogen IX  (cytosol)
   Genes: IG9_RS20180
   MetaNetX MNXR1273

11. cob(I)yrinic acid a,c-diamide adenosyltransferase, EC 2.5.1.17
   ATP + Cob(I)yrinate a,c diamide + H+ -> Adenosyl cobyrinate diamide + triphosphate(5-)  (cytosol)
   Genes: 1053204.3.3546_30.peg
   MetaNetX MNXR82082

12. alpha-ribazole 5-phosphate phosphatase, EC 3.1.3.-
   N1-(5-Phospho-alpha-D-ribosyl)-5,6-dimethylbenzimidazole + H2O -> phosphate + N1-(alpha-D-ribosyl)-5,6-dimethylbenzimidazole  (cytosol)
   MetaNetX MNXR4671